A KEGG organism pathway
Organism: Euzebyella marina (Prokaryotes > Bacteria > Bacteroidota > Euzebyella)
Genes are placed on KEGG's reference pathway by orthology. The organism may not use every step.

Reaction sequence 1
1. Nitrate => Nitrite. Nitrite + H2O + 2 Oxidized ferredoxin <=> Nitrate + 2 Reduced ferredoxin (R00791, EC 1.7.7.2). Catalysed by ferredoxin-nitrate reductase: D1013_10180.
2. Nitrite => Ammonia. Ammonia + 3 NAD+ + 2 H2O <=> Nitrite + 3 NADH + 3 H+ (R00787, EC 1.7.1.15). Catalysed by nitrite reductase (NADH) large subunit: D1013_10130; nitrite reductase (NADH) small subunit: nirD (D1013_10125).

This pathway is Nitrogen cycle - Euzebyella marina.
KEGG pathway emar01310
Class: Pathway map
